De Novo Triacylglycerol Biosynthesis TG(21:0/i-20:0/a-15:0) (SMP0141937)

Organism: Mus musculus
Category: Metabolite Pathway / Metabolic

Summary
A triglyceride (TG, triacylglycerol, TAG, or triacylglyceride) is an ester derived from glycerol and three fatty acids. Triglycerides are the main constituents of body fat in humans and other animals, as well as vegetable fat. They are also present in the blood to enable the bidirectional transference of adipose fat and blood glucose from the liver, and are a major component of human skin oils. (Wikipedia) De novo biosynthesis of triglycerides is also known as the phosphatidic acid pathway, and it is mainly associated with the liver and adipose tissue. All membrane-localized enzymes are coloured dark green in the image. First, dihydroxyacetone phosphate (or glycerone phosphate) from glycolysis is used by the cytosolic enzyme glycerol-3-phosphate dehydrogenase [NAD(+)] to synthesize sn-glycerol 3-phosphate. Second, the mitochondrial outer membrane enzyme glycerol-3-phosphate acyltransferase esterifies an acyl-group to the sn-1 position of sn-glycerol 3-phosphate to form 1-acyl-sn-glycerol 3-phosphate (lysophosphatidic acid or LPA). The next three steps are localized to the endoplasmic reticulum membrane. The enzyme 1-acyl-sn-glycerol-3-phosphate acyltransferase converts LPA into phosphatidic acid (1,2-diacyl-sn-glycerol 3-phosphate) by esterifying an acyl-group to the sn-2 position of the glycerol backbone. Next, magnesium-dependent phosphatidate phosphatase catalyzes the conversion of phosphatidic acid into diacylglycerol. Last, the enzyme diacylglycerol O-acyltransferase synthesizes triacylglycerol from diacylglycerol and a fatty acyl-CoA.

Proteins
Glycerol-3-phosphate dehydrogenase [NAD(+)], cytoplasmic (Gpd1, P13707); Glycerol-3-phosphate dehydrogenase [NAD(+)], cytoplasmic (Gpd1, Q5DTS5); Glycerol-3-phosphate acyltransferase; 1-acyl-sn-glycerol-3-phosphate acyltransferase

Genes in the diagram
Gpam, Agpat1, Lpin1, Dgat1

Metabolites
Anteisopentadecanoyl-CoA; Coenzyme A; DG(21:0/i-20:0/0:0); Dihydroxyacetone phosphate; Glycerol 3-phosphate; Heneicosanoyl-CoA; Hydrogen Ion; Isoeicosanoyl-CoA; LysoPA(21:0/0:0); NAD; NADH; PA(21:0/i-20:0); Phosphate; TG(21:0/i-20:0/a-15:0); Water

Reactions among these elements
1. Dihydroxyacetone phosphate + NADH => Glycerol 3-phosphate + NAD; catalysed by Glycerol-3-phosphate dehydrogenase [NAD(+)], cytoplasmic (Gpd1)
2. Heneicosanoyl-CoA + Glycerol 3-phosphate => Coenzyme A + LysoPA(21:0/0:0); catalysed by Glycerol-3-phosphate acyltransferase (Gpam)
3. LysoPA(21:0/0:0) + Isoeicosanoyl-CoA => Coenzyme A + PA(21:0/i-20:0); catalysed by 1-Acyl-sn-glycerol-3-phosphate acyltransferase (Agpat2)
4. PA(21:0/i-20:0) + Water => DG(21:0/i-20:0/0:0) + Phosphate; catalysed by Phosphatidate phosphatase (Lpin1)
5. DG(21:0/i-20:0/0:0) + Anteisopentadecanoyl-CoA => TG(21:0/i-20:0/a-15:0) + Coenzyme A; catalysed by Diacylglycerol O-acyltransferase

References
PMID 3027100, PMID 3755721, PMID 3015943, PMID 1721057, PMID 16682971, PMID 16141072, PMID 9299423, PMID 14656967, PMID 15367102, PMID 11792863, PMID 11138012, PMID 9789033